# De Novo Triacylglycerol Biosynthesis TG(i-24:0/i-16:0/i-22:0) (PW167905)

Organism: Bos taurus
Category: Metabolic
Propagated by homology from PW044021

## Description
A triglyceride (TG, triacylglycerol, TAG, or triacylglyceride) is an ester derived from glycerol and three fatty acids. Triglycerides are the main constituents of body fat in humans and other animals, as well as vegetable fat. They are also present in the blood to enable the bidirectional transference of adipose fat and blood glucose from the liver, and are a major component of human skin oils. (Wikipedia) De novo biosynthesis of triglycerides is also known as the phosphatidic acid pathway, and it is mainly associated with the liver and adipose tissue. All membrane-localized enzymes are coloured dark green in the image. First, dihydroxyacetone phosphate (or glycerone phosphate) from glycolysis is used by the cytosolic enzyme glycerol-3-phosphate dehydrogenase [NAD(+)] to synthesize sn-glycerol 3-phosphate. Second, the mitochondrial outer membrane enzyme glycerol-3-phosphate acyltransferase esterifies an acyl-group to the sn-1 position of sn-glycerol 3-phosphate to form 1-acyl-sn-glycerol 3-phosphate (lysophosphatidic acid or LPA). The next three steps are localized to the endoplasmic reticulum membrane. The enzyme 1-acyl-sn-glycerol-3-phosphate acyltransferase converts LPA into phosphatidic acid (1,2-diacyl-sn-glycerol 3-phosphate) by esterifying an acyl-group to the sn-2 position of the glycerol backbone. Next, magnesium-dependent phosphatidate phosphatase catalyzes the conversion of phosphatidic acid into diacylglycerol. Last, the enzyme diacylglycerol O-acyltransferase synthesizes triacylglycerol from diacylglycerol and a fatty acyl-CoA.

## Reactions among these elements
1. Dihydroxyacetone phosphate + NADH => Glycerol 3-phosphate + NAD; enzyme: Glycerol-3-phosphate dehydrogenase [NAD(+)], cytoplasmic (GPD1)
2. Isotetracosanoyl-CoA + Glycerol 3-phosphate => Coenzyme A + LysoPA(i-24:0/0:0); enzyme: Glycerol-3-phosphate acyltransferase (GNPAT)
3. LysoPA(i-24:0/0:0) + Isohexadecanoyl-CoA => Coenzyme A + PA(i-24:0/i-16:0); enzyme: 1-Acyl-sn-glycerol-3-phosphate acyltransferase (AGPAT1)
4. PA(i-24:0/i-16:0) + Water => DG(i-24:0/i-16:0/0:0) + Phosphate; enzyme: Phosphatidate phosphatase
5. DG(i-24:0/i-16:0/0:0) + Isodocosanoyl-CoA => TG(i-24:0/i-16:0/i-22:0) + Coenzyme A; enzyme: Diacylglycerol O-acyltransferase

## Proteins
Glycerol-3-phosphate dehydrogenase [NAD(+)], cytoplasmic (GPD1, Q5EA88)

## Metabolites
Coenzyme A; DG(i-24:0/i-16:0/0:0); Dihydroxyacetone phosphate; Glycerol 3-phosphate; Hydrogen Ion; Isodocosanoyl-CoA; Isohexadecanoyl-CoA; Isotetracosanoyl-CoA; LysoPA(i-24:0/0:0); NAD; NADH; PA(i-24:0/i-16:0); Phosphate; TG(i-24:0/i-16:0/i-22:0); Water